Pathway: Biosynthesis of nucleotide sugars - Pandoraea sp. XY-2
KEGG pathway pand01250
Organism: Pandoraea sp. XY-2 (Prokaryotes > Bacteria > Betaproteobacteria > Pandoraea)
Projected from a reference pathway through KEGG orthologs, so not all of it need apply to this organism.
Class: Pathway map

UDP-MurNAc biosynthesis, Fru-6P => UDP-MurNAc (module M00995, complete in this genome):
1. D-Fructose 6-phosphate => D-Glucosamine 6-phosphate. L-Glutamine + D-Fructose 6-phosphate <=> L-Glutamate + D-Glucosamine 6-phosphate (R00768, EC 2.6.1.16). Catalysed by glutamine---fructose-6-phosphate transaminase (isomerizing): glmS (DRB87_01635).
2. D-Glucosamine 6-phosphate => alpha-D-Glucosamine 1-phosphate. alpha-D-Glucosamine 1-phosphate <=> D-Glucosamine 6-phosphate (R02060, EC 5.4.2.10). Catalysed by phosphoglucosamine mutase: DRB87_15145.
3. alpha-D-Glucosamine 1-phosphate => N-Acetyl-alpha-D-glucosamine 1-phosphate. Acetyl-CoA + alpha-D-Glucosamine 1-phosphate <=> CoA + N-Acetyl-alpha-D-glucosamine 1-phosphate (R05332, EC 2.3.1.157). Catalysed by bifunctional UDP-N-acetylglucosamine pyrophosphorylase / glucosamine-1-phosphate N-acetyltransferase: glmU (DRB87_01630).
4. N-Acetyl-alpha-D-glucosamine 1-phosphate => UDP-N-acetyl-alpha-D-glucosamine. UTP + N-Acetyl-alpha-D-glucosamine 1-phosphate <=> Diphosphate + UDP-N-acetyl-alpha-D-glucosamine (R00416, EC 2.7.7.23). Catalysed by bifunctional UDP-N-acetylglucosamine pyrophosphorylase / glucosamine-1-phosphate N-acetyltransferase: glmU.
5. UDP-N-acetyl-alpha-D-glucosamine => UDP-N-acetyl-3-(1-carboxyvinyl)-D-glucosamine. Phosphoenolpyruvate + UDP-N-acetyl-alpha-D-glucosamine <=> UDP-N-acetyl-3-(1-carboxyvinyl)-D-glucosamine + Orthophosphate (R00660, EC 2.5.1.7). Catalysed by UDP-N-acetylglucosamine 1-carboxyvinyltransferase: DRB87_18985.
6. UDP-N-acetyl-3-(1-carboxyvinyl)-D-glucosamine => UDP-N-acetylmuramate. UDP-N-acetylmuramate + NAD+ <=> UDP-N-acetyl-3-(1-carboxyvinyl)-D-glucosamine + NADH + H+ (R03191, EC 1.3.1.98). Catalysed by UDP-N-acetylmuramate dehydrogenase: DRB87_18015. Alternatively: UDP-N-acetylmuramate + NADP+ <=> UDP-N-acetyl-3-(1-carboxyvinyl)-D-glucosamine + NADPH + H+ (R03192, EC 1.3.1.98). Catalysed by UDP-N-acetylmuramate dehydrogenase: DRB87_18015.

dTDP-L-Rha biosynthesis, Glc-1P => dTDP-L-Rha (module M00793, complete in this genome):
1. D-Glucose 1-phosphate => dTDP-glucose. dTTP + D-Glucose 1-phosphate <=> Diphosphate + dTDP-glucose (R02328, EC 2.7.7.24). Catalysed by glucose-1-phosphate thymidylyltransferase: rfbA (DRB87_17420).
2. dTDP-glucose => dTDP-4-oxo-6-deoxy-D-glucose. dTDP-glucose <=> dTDP-4-oxo-6-deoxy-D-glucose + H2O (R06513, EC 4.2.1.46). Catalysed by dTDP-glucose 4,6-dehydratase: rfbB (DRB87_17425).
3. dTDP-4-oxo-6-deoxy-D-glucose <=> dTDP-4-dehydro-beta-L-rhamnose (R06514, EC 5.1.3.13). Catalysed by dTDP-4-dehydrorhamnose 3,5-epimerase: rfbC (DRB87_17415).
4. dTDP-4-dehydro-beta-L-rhamnose => dTDP-L-rhamnose. dTDP-L-rhamnose + NADP+ <=> dTDP-4-dehydro-beta-L-rhamnose + NADPH + H+ (R02777, EC 1.1.1.133). Catalysed by dTDP-4-dehydrorhamnose reductase: rfbD (DRB87_09465).

UDP-Glc biosynthesis, Glc => UDP-Glc (module M00549, complete in this genome):
1. alpha-D-Glucose => alpha-D-Glucose 6-phosphate. ATP + alpha-D-Glucose <=> ADP + alpha-D-Glucose 6-phosphate (R01786, EC 2.7.1.2). Catalysed by glucokinase: DRB87_05290.
2. alpha-D-Glucose 6-phosphate => D-Glucose 1-phosphate. D-Glucose 1-phosphate <=> alpha-D-Glucose 6-phosphate (R00959, EC 5.4.2.2). Catalysed by phosphoglucomutase: DRB87_11445; phosphomannomutase / phosphoglucomutase: DRB87_19280.
3. D-Glucose 1-phosphate => UDP-glucose. UTP + D-Glucose 1-phosphate <=> Diphosphate + UDP-glucose (R00289, EC 2.7.7.9). Catalysed by UTP--glucose-1-phosphate uridylyltransferase: galU (DRB87_14940).

UDP-ManNAcA biosynthesis, UDP-GlcNAc => UDP-ManNAcA (module M01014, complete in this genome):
1. UDP-N-acetyl-alpha-D-glucosamine <=> UDP-N-acetyl-D-mannosamine (R00420, EC 5.1.3.14). Catalysed by UDP-N-acetylglucosamine 2-epimerase (non-hydrolysing): DRB87_21975.
2. UDP-N-acetyl-D-mannosamine => UDP-N-acetyl-D-mannosaminouronate. UDP-N-acetyl-D-mannosamine + 2 NAD+ + H2O <=> UDP-N-acetyl-D-mannosaminouronate + 2 NADH + 2 H+ (R03317, EC 1.1.1.336). Catalysed by UDP-N-acetyl-D-mannosaminuronic acid dehydrogenase: DRB87_21970.

ADP-LDmanHep biosynthesis, sedoheptulose-7P => ADP-LDmanHep (module M00064, partly present):
1. Sedoheptulose 7-phosphate <=> D-glycero-beta-D-manno-Heptose 7-phosphate (R05645, EC 5.3.1.28). Catalysed by D-sedoheptulose 7-phosphate isomerase: DRB87_22090.
2. D-glycero-beta-D-manno-Heptose 7-phosphate => D-glycero-beta-D-manno-Heptose 1,7-bisphosphate. ATP + D-glycero-beta-D-manno-Heptose 7-phosphate <=> ADP + D-glycero-beta-D-manno-Heptose 1,7-bisphosphate (R05646, EC 2.7.1.167). Catalysed by D-glycero-beta-D-manno-heptose-7-phosphate kinase: rfaE1 (DRB87_05745).
3. D-glycero-beta-D-manno-Heptose 1,7-bisphosphate => D-glycero-beta-D-manno-Heptose 1-phosphate. D-glycero-beta-D-manno-Heptose 1,7-bisphosphate + H2O <=> D-glycero-beta-D-manno-Heptose 1-phosphate + Orthophosphate (R05647, EC 3.1.3.82). Catalysed by D-glycero-D-manno-heptose 1,7-bisphosphate phosphatase: DRB87_19605.
4. D-glycero-beta-D-manno-Heptose 1-phosphate => ADP-D-glycero-beta-D-manno-heptose. ATP + D-glycero-beta-D-manno-Heptose 1-phosphate <=> Diphosphate + ADP-D-glycero-beta-D-manno-heptose (R05644, EC 2.7.7.70). Catalysed by D-glycero-beta-D-manno-heptose 1-phosphate adenylyltransferase: rfaE2 (DRB87_02255).
5. ADP-D-glycero-beta-D-manno-heptose => ADP-L-glycero-beta-D-manno-heptose. Reaction R05176. No gene is listed for this step.

CMP-KDO biosynthesis, ribulose-5P => CMP-KDO (module M00063, partly present):
1. D-Ribulose 5-phosphate => D-Arabinose 5-phosphate. D-Arabinose 5-phosphate <=> D-Ribulose 5-phosphate (R01530, EC 5.3.1.13). Catalysed by arabinose-5-phosphate isomerase: DRB87_02805.
2. D-Arabinose 5-phosphate => 3-Deoxy-D-manno-octulosonate 8-phosphate. Reaction R03254. No gene is listed for this step.
3. 3-Deoxy-D-manno-octulosonate 8-phosphate => 3-Deoxy-D-manno-octulosonate. 3-Deoxy-D-manno-octulosonate 8-phosphate + H2O <=> 3-Deoxy-D-manno-octulosonate + Orthophosphate (R03350, EC 3.1.3.45). Catalysed by 3-deoxy-D-manno-octulosonate 8-phosphate phosphatase (KDO 8-P phosphatase): DRB87_02800.
4. 3-Deoxy-D-manno-octulosonate => CMP-3-deoxy-D-manno-octulosonate. CTP + 3-Deoxy-D-manno-octulosonate <=> Diphosphate + CMP-3-deoxy-D-manno-octulosonate (R03351, EC 2.7.7.38). Catalysed by 3-deoxy-manno-octulosonate cytidylyltransferase (CMP-KDO synthetase): DRB87_17960.

UDP-MurNAc biosynthesis, anhMurNAc => UDP-MurNAc (module M00996, partly present):
1. 1,6-Anhydro-N-acetyl-beta-muramate => N-Acetylmuramic acid 6-phosphate. ATP + 1,6-Anhydro-N-acetyl-beta-muramate + H2O <=> ADP + N-Acetylmuramic acid 6-phosphate (R12755, EC 2.7.1.170). Catalysed by anhydro-N-acetylmuramic acid kinase: DRB87_04070.
2. N-Acetylmuramic acid 6-phosphate => N-Acetylmuramate. Reaction R11785. No gene is listed for this step.
3. N-Acetylmuramate => N-Acetylmuramic acid alpha-1-phosphate. N-Acetylmuramate + ATP <=> N-Acetylmuramic acid alpha-1-phosphate + ADP (R11024, EC 2.7.1.221). Catalysed by N-acetylmuramate 1-kinase: DRB87_19660.
4. N-Acetylmuramic acid alpha-1-phosphate => UDP-N-acetylmuramate. N-Acetylmuramic acid alpha-1-phosphate + UTP <=> UDP-N-acetylmuramate + Diphosphate (R11025, EC 2.7.7.99). Catalysed by N-acetyl-alpha-D-muramate 1-phosphate uridylyltransferase: DRB87_19665.

GDP-DDmanHep biosynthesis, sedoheptulose-7P => GDP-DDmanHep (module M01028, partly present):
1. Sedoheptulose 7-phosphate <=> D-glycero-alpha-D-manno-Heptose 7-phosphate (R09769, EC 5.3.1.28). Catalysed by D-sedoheptulose 7-phosphate isomerase: DRB87_22090.
2. D-glycero-alpha-D-manno-Heptose 7-phosphate => D-glycero-alpha-D-manno-Heptose 1,7-bisphosphate. Reaction R09770. No gene is listed for this step.
3. D-glycero-alpha-D-manno-Heptose 1,7-bisphosphate => D-glycero-alpha-D-manno-Heptose 1-phosphate. D-glycero-alpha-D-manno-Heptose 1,7-bisphosphate + H2O <=> D-glycero-alpha-D-manno-Heptose 1-phosphate + Orthophosphate (R09771, EC 3.1.3.83). Catalysed by D-glycero-D-manno-heptose 1,7-bisphosphate phosphatase: DRB87_19605.
4. D-glycero-alpha-D-manno-Heptose 1-phosphate => GDP-D-glycero-alpha-D-manno-heptose. Reaction R09772. No gene is listed for this step.

Further reactions:
UDP-N-acetyl-alpha-D-glucosamine => UDP-2-acetamido-4-dehydro-2,6-dideoxyglucose. UDP-N-acetyl-alpha-D-glucosamine <=> UDP-2-acetamido-4-dehydro-2,6-dideoxyglucose + H2O (R10266, EC 4.2.1.135). Catalysed by UDP-N-acetylglucosamine 4,6-dehydratase: DRB87_21930.
CDP-4-dehydro-6-deoxy-D-glucose => CDP-4-dehydro-3,6-dideoxy-D-glucose. CDP-4-dehydro-3,6-dideoxy-D-glucose + NAD+ + H2O <=> CDP-4-dehydro-6-deoxy-D-glucose + NADH + H+ (R03391, EC 1.17.1.1). Catalysed by CDP-4-dehydro-6-deoxyglucose reductase, E3: DRB87_17695.
CDP-4-dehydro-6-deoxy-D-glucose => CDP-4-dehydro-3,6-dideoxy-D-glucose. CDP-4-dehydro-3,6-dideoxy-D-glucose + NADP+ + H2O <=> CDP-4-dehydro-6-deoxy-D-glucose + NADPH + H+ (R03392, EC 1.17.1.1). Catalysed by CDP-4-dehydro-6-deoxyglucose reductase, E3: DRB87_17695.
D-Mannose 6-phosphate <=> D-Mannose 1-phosphate (R01818, EC 5.4.2.8). Catalysed by phosphomannomutase / phosphoglucomutase: DRB87_19280.
UDP-glucose => UDP-glucuronate. UDP-glucose + H2O + 2 NAD+ <=> UDP-glucuronate + 2 NADH + 2 H+ (R00286, EC 1.1.1.22). Catalysed by UDPglucose 6-dehydrogenase: DRB87_05740.
alpha-D-Glucose 6-phosphate <=> D-Fructose 6-phosphate (R13199, EC 5.3.1.9). Catalysed by glucose-6-phosphate isomerase: DRB87_12735.
N-Acetyl-D-glucosamine => N-Acetyl-alpha-D-glucosamine 1-phosphate. N-Acetyl-D-glucosamine + ATP <=> N-Acetyl-alpha-D-glucosamine 1-phosphate + ADP (R08968, EC 2.7.1.162, 2.7.1.-). Catalysed by N-acetylmuramate 1-kinase: DRB87_19660.

Modules complete in this genome:
UDP-Glc biosynthesis, Glc => UDP-Glc (M00549)
dTDP-L-Rha biosynthesis, Glc-1P => dTDP-L-Rha (M00793)
UDP-GlcNAc biosynthesis, prokaryotes, Fru-6P => UDP-GlcNAc (M00909)
UDP-MurNAc biosynthesis, Fru-6P => UDP-MurNAc (M00995)
UDP-ManNAcA biosynthesis, UDP-GlcNAc => UDP-ManNAcA (M01014)
